Metabolite Repair in Faecalibacterium taiwanense
Subsystem of faecalibacterium_taiwanense (brovolia/bacmodel), a genome-scale metabolic model of Faecalibacterium taiwanense. It holds 8 reactions and 1 gene.
The model file names no subsystems; reactions are grouped by the subsystem or pathway that their identifiers have in BiGG, VMH, KEGG or MetaCyc, so a group may be only a fragment of its pathway.

1. NADH hydratase
   H2O + NADH -> (R)-NADHX  (cytosol)
   Genes: none (spontaneous)

2. NADHX epimerase
   Adenosine 5'-(3-{5-[(2S)-5-carbamoyl-2-hydroxy-3,4-dihydropyridin-1-yl]-5-deoxy-?-D-ribofuranosyl} dihydrogen diphosphate) <-> (R)-NADHX  (cytosol)
   Genes: DHCEFBOC_00369

3. NADH hydratase
   H2O + NADH -> Adenosine 5'-(3-{5-[(2S)-5-carbamoyl-2-hydroxy-3,4-dihydropyridin-1-yl]-5-deoxy-?-D-ribofuranosyl} dihydrogen diphosphate)  (cytosol)
   Genes: none (spontaneous)

4. NADHX dehydratase
   ADP + Adenosine 5'-(3-{5-[(2S)-5-carbamoyl-2-hydroxy-3,4-dihydropyridin-1-yl]-5-deoxy-?-D-ribofuranosyl} dihydrogen diphosphate) -> AMP + H+ + NADH + Phosphate  (cytosol)
   Genes: DHCEFBOC_00369

5. NADPH hydratase
   H2O + NADPH -> (R)-NADPHX  (cytosol)
   Genes: none (spontaneous)

6. NADPHX epimerase
   (R)-NADPHX <-> (S)-NADPHX  (cytosol)
   Genes: DHCEFBOC_00369

7. NADPHX dehydratase
   ADP + (S)-NADPHX -> AMP + H+ + NADPH + Phosphate  (cytosol)
   Genes: DHCEFBOC_00369

8. NADPH hydratase
   H2O + NADPH -> (S)-NADPHX  (cytosol)
   Genes: none (spontaneous)